One subsystem of Genome-scale model of Yarrowia lipolytica W29 (yhong075-sketch/iyali26_gem), a genome-scale metabolic model of Yarrowia lipolytica: 41 reactions and 21 genes.

1. acyl-CoA:sterol acyltransferase (oleoyl-CoA:episterol), ER membrane, EC 2.3.1.26
   oleoyl-CoA + episterol <-> CoA + episteryl oleate  (endosomal membrane)
   Genes: YALI1_F09747g [YALI1F09747g]

2. acyl-CoA:sterol acyltransferase (oleoyl-CoA:ergosterol), ER membrane, EC 2.3.1.26
   oleoyl-CoA + ergosterol <-> CoA + ergosteryl oleate  (endosomal membrane)
   Genes: YALI1_F09747g [YALI1F09747g]

3. acyl-CoA:sterol acyltransferase (oleoyl-CoA:fecosterol), ER membrane, EC 2.3.1.26
   oleoyl-CoA + fecosterol <-> CoA + fecosteryl oleate  (endosomal membrane)
   Genes: YALI1_F09747g [YALI1F09747g]

4. acyl-CoA:sterol acyltransferase (oleoyl-CoA:lanosterol), ER membrane, EC 2.3.1.26
   oleoyl-CoA + lanosterol <-> CoA + lanosteryl oleate  (endosomal membrane)
   Genes: YALI1_F09747g [YALI1F09747g]

5. acyl-CoA:sterol acyltransferase (oleoyl-CoA:zymosterol), ER membrane, EC 2.3.1.26
   oleoyl-CoA + zymosterol <-> CoA + zymosteryl oleate  (endosomal membrane)
   Genes: YALI1_F09747g [YALI1F09747g]

6. acyl-CoA:sterol acyltransferase (palmitoleoyl-CoA:episterol), ER membrane, EC 2.3.1.26
   episterol + palmitoleoyl-CoA <-> CoA + episteryl palmitoleate  (endosomal membrane)
   Genes: YALI1_F09747g [YALI1F09747g]

7. acyl-CoA:sterol acyltransferase (palmitoleoyl-CoA:ergosterol), ER membrane, EC 2.3.1.26
   ergosterol + palmitoleoyl-CoA <-> CoA + ergosteryl palmitoleate  (endosomal membrane)
   Genes: YALI1_F09747g [YALI1F09747g]

8. acyl-CoA:sterol acyltransferase (palmitoleoyl-CoA:fecosterol), ER membrane, EC 2.3.1.26
   fecosterol + palmitoleoyl-CoA <-> CoA + fecosteryl palmitoleate  (endosomal membrane)
   Genes: YALI1_F09747g [YALI1F09747g]

9. acyl-CoA:sterol acyltransferase (palmitoleoyl-CoA:lanosterol), ER membrane, EC 2.3.1.26
   lanosterol + palmitoleoyl-CoA <-> CoA + lanosteryl palmitoleate  (endosomal membrane)
   Genes: YALI1_F09747g [YALI1F09747g]

10. acyl-CoA:sterol acyltransferase (palmitoleoyl-CoA:zymosterol), ER membrane, EC 2.3.1.26
   zymosterol + palmitoleoyl-CoA <-> CoA + zymosteryl palmitoleate  (endosomal membrane)
   Genes: YALI1_F09747g [YALI1F09747g]

11. C-s24 sterol reductase, EC 1.3.1.71
   H+_p+1 + NADPH + ergosta-5,7,22,24(28)-tetraen-3beta-ol -> NADP(+)_C21H28N7O17P3 + ergosterol  (endoplasmic reticulum)
   Genes: YALI1_D24361g [YALI1D24361g]

12. lanosterol synthase, EC 5.4.99.7, 5.4.99.-
   (S)-2,3-epoxysqualene -> lanosterol  (cytoplasm)
   Genes: YALI1_F06787g [YALI1F06787g]

13. cytochrome P450 lanosterol 14-alpha-demethylase (NADP), EC 1.14.13.70, 1.14.14.154, 1.6.2.2, 1.6.2.4
   3 H+_p+1 + 3 NADPH + 3 oxygen + lanosterol -> 4 H2O + formate + 3 NADP(+)_C21H28N7O17P3 + 4,4-dimethyl-5alpha-cholesta-8,14,24-trien-3beta-ol  (cytoplasm)
   Genes: YALI1_D05474g [YALI1D05474g] and YALI1_B07094g [YALI1B07094g] and (COBRAProtein214 [YALI1D14199g] or COBRAProtein213 [YALI1D06380g]) and YALI1_D15063g [YALI1D15063g]

14. C-14 sterol reductase, EC 1.3.1.70
   H+_p+1 + NADPH + 4,4-dimethyl-5alpha-cholesta-8,14,24-trien-3beta-ol -> NADP(+)_C21H28N7O17P3 + 14-demethyllanosterol  (cytoplasm)
   Genes: COBRAProtein211 [YALI1B30181g]

15. C-4 sterol methyl oxidase (4,4-dimethylzymosterol), EC 1.14.13.72
   3 H+_p+1 + 3 NADPH + 3 oxygen + 14-demethyllanosterol -> 4 H2O + 3 NADP(+)_C21H28N7O17P3 + 4beta-methylzymosterol-4alpha-carboxylic acid  (cytoplasm)
   Genes: YALI1_F14958g [YALI1F14958g]

16. C-3 sterol dehydrogenase (4-methylzymosterol), EC 1.1.1.170
   NADP(+)_C21H28N7O17P3 + 4beta-methylzymosterol-4alpha-carboxylic acid -> H+_p+1 + NADPH + CO2 + 3-dehydro-4-methylzymosterol  (cytoplasm)
   Genes: YALI1_C30514g [YALI1C30514g]

17. C-22 sterol desaturase (NADP), EC 1.14.19.41, 1.6.2.2
   H+_p+1 + NADPH + oxygen + ergosta-5,7,24(28)-trien-3beta-ol -> 2 H2O + NADP(+)_C21H28N7O17P3 + ergosta-5,7,22,24(28)-tetraen-3beta-ol  (cytoplasm)
   Genes: (COBRAProtein214 [YALI1D14199g] or COBRAProtein213 [YALI1D06380g]) and YALI1_A18344g [YALI1A18344g] and YALI1_D15063g [YALI1D15063g]

18. C-3 sterol dehydrogenase, EC 1.1.1.170
   NADP(+)_C21H28N7O17P3 + zymosterol intermediate 1c -> H+_p+1 + NADPH + CO2 + zymosterol intermediate 2  (cytoplasm)
   Genes: YALI1_C30514g [YALI1C30514g]

19. C-3 sterol keto reductase (4-methylzymosterol), EC 1.1.1.270
   H+_p+1 + NADPH + 3-dehydro-4-methylzymosterol -> NADP(+)_C21H28N7O17P3 + 4alpha-methylzymosterol  (cytoplasm)
   Genes: COBRAProtein217 [YALI1B22820g]

20. C-4 methyl sterol oxidase, EC 1.14.13.72
   H+_p+1 + NADPH + oxygen + 4alpha-methylzymosterol -> H2O + NADP(+)_C21H28N7O17P3 + zymosterol intermediate 1a  (cytoplasm)
   Genes: YALI1_F14958g [YALI1F14958g]

21. C-4 methyl sterol oxidase, EC 1.14.13.72
   H+_p+1 + NADPH + oxygen + zymosterol intermediate 1a -> 2 H2O + NADP(+)_C21H28N7O17P3 + zymosterol intermediate 1b  (cytoplasm)
   Genes: YALI1_F14958g [YALI1F14958g]

22. C-4 methyl sterol oxidase, EC 1.14.13.72
   H+_p+1 + NADPH + oxygen + zymosterol intermediate 1b -> H2O + NADP(+)_C21H28N7O17P3 + zymosterol intermediate 1c  (cytoplasm)
   Genes: YALI1_F14958g [YALI1F14958g]

23. C-3 sterol keto reductase (zymosterol), EC 1.1.1.270
   H+_p+1 + NADPH + zymosterol intermediate 2 -> NADP(+)_C21H28N7O17P3 + zymosterol  (cytoplasm)
   Genes: COBRAProtein217 [YALI1B22820g]

24. S-adenosyl-methionine delta-24-sterol-c-methyltransferase, EC 2.1.1.41
   S-adenosyl-L-methionine + zymosterol -> S-adenosyl-L-homocysteine + fecosterol + H+_p+1  (cytoplasm)
   Genes: COBRAProtein613 [YALI1F12138g]

25. C-5 sterol desaturase, EC 1.14.21.6
   H+_p+1 + NADPH + oxygen + episterol -> 2 H2O + NADP(+)_C21H28N7O17P3 + ergosta-5,7,24(28)-trien-3beta-ol  (cytoplasm)
   Genes: YALI1_D26496g [YALI1D26496g]

26. squalene synthase, EC 2.5.1.21
   7 H+_p+1 + NADPH + 2 farnesyl diphosphate -> NADP(+)_C21H28N7O17P3 + 2 diphosphate + squalene  (cytoplasm)
   Genes: COBRAProtein627 [YALI1A09939g]

27. C-8 sterol isomerase, EC 5.-.-.-
   fecosterol -> episterol  (cytoplasm)
   Genes: YALI1_B22375g [YALI1B22375g] or YALI1_E38034g [YALI1E38034g]

28. squalene epoxidase (NAD), EC 1.14.13.132, 1.14.14.17, 1.6.2.2
   oxygen + NADH + squalene -> H2O + (S)-2,3-epoxysqualene + NAD  (endoplasmic reticulum)
   Genes: YALI1_E18961g [YALI1E18961g] and (COBRAProtein214 [YALI1D14199g] or COBRAProtein213 [YALI1D06380g]) and YALI1_D15063g [YALI1D15063g]

29. squalene epoxidase (NADP), EC 1.14.13.132, 1.14.14.17
   H+_p+1 + NADPH + oxygen + squalene -> NADP(+)_C21H28N7O17P3 + H2O + (S)-2,3-epoxysqualene  (endoplasmic reticulum)
   Genes: YALI1_E18961g [YALI1E18961g]

30. ergosteryl ester hydrolase (16:1), lipid particle
   ergosteryl palmitoleate + H2O -> ergosterol + palmitoleate  (lipid particle)
   Genes: YALI1_E37982g [YALI1E37982g] or COBRAProtein895 [YALI1E00907g]

31. ergosteryl ester hydrolase (18:1), lipid particle
   H2O + ergosteryl oleate -> ergosterol + oleate  (lipid particle)
   Genes: YALI1_E37982g [YALI1E37982g] or COBRAProtein895 [YALI1E00907g]

32. episteryl ester hydrolase (16:1), lipid particle
   H2O + episteryl palmitoleate -> palmitoleate + episterol  (lipid particle)
   Genes: COBRAProtein895 [YALI1E00907g]

33. episteryl ester hydrolase (18:1), lipid particle
   H2O + episteryl oleate -> oleate + episterol  (lipid particle)
   Genes: COBRAProtein895 [YALI1E00907g]

34. fecosteryl ester hydrolase (16:1), lipid particle
   H2O + fecosteryl palmitoleate -> palmitoleate + fecosterol  (lipid particle)
   Genes: COBRAProtein895 [YALI1E00907g]

35. fecosteryl ester hydrolase (18:1), lipid particle
   H2O + fecosteryl oleate -> oleate + fecosterol  (lipid particle)
   Genes: COBRAProtein895 [YALI1E00907g]

36. lanosteryl ester hydrolase (16:1), lipid particle
   H2O + lanosteryl palmitoleate -> palmitoleate + lanosterol  (lipid particle)
   Genes: COBRAProtein895 [YALI1E00907g]

37. lanosteryl ester hydrolase (18:1), lipid particle
   H2O + lanosteryl oleate -> oleate + lanosterol  (lipid particle)
   Genes: COBRAProtein895 [YALI1E00907g]

38. zymosteryl ester hydrolase (16:1), lipid particle
   H2O + zymosteryl palmitoleate -> palmitoleate + zymosterol  (lipid particle)
   Genes: COBRAProtein895 [YALI1E00907g]

39. zymosteryl ester hydrolase (18:1), lipid particle
   H2O + zymosteryl oleate -> oleate + zymosterol  (lipid particle)
   Genes: COBRAProtein895 [YALI1E00907g]

40. zymosteryl ester hydrolase (16:1), cell envelope
   H2O + zymosteryl palmitoleate -> zymosterol + palmitoleate  (endosome)
   Genes: COBRAProtein895 [YALI1E00907g]

41. zymosteryl ester hydrolase (18:1), cell envelope
   H2O + zymosteryl oleate -> zymosterol + oleate  (endosome)
   Genes: COBRAProtein895 [YALI1E00907g]

Genes: YALI1_F09747g, COBRAProtein211, COBRAProtein214, COBRAProtein213, YALI1_A18344g, YALI1_D15063g, YALI1_C30514g, COBRAProtein217, YALI1_F14958g, YALI1_D26496g, YALI1_B22375g, YALI1_E38034g, YALI1_D24361g, YALI1_D05474g, YALI1_B07094g, YALI1_F06787g, COBRAProtein613, YALI1_E18961g, COBRAProtein627, YALI1_E37982g, COBRAProtein895

Subsystem: Steroid biosynthesis